AGORA2 Escherichia coli DEC10D: Heme synthesis
Organism: Escherichia coli DEC10D
9 reactions and 11 genes.

1. Ferrochelatase, Cytosol
   Fe2+ + Protoporphyrin => 2 proton + Protoheme  (cytosol)
   Genes: BE96_RS02630
   MetaNetX MNXR70157

2. Heme O synthase, EC 2.5.1.-
   Farnesyl diphosphate + Water + Protoheme => Heme O + Diphosphate  (cytosol)
   Genes: BE96_RS02395
   MetaNetX MNXR83103

3. glutamate-1-semialdehyde aminotransferase, EC 5.4.3.8
   L-Glutamate 1-semialdehyde <=> 5-Amino-4-oxopentanoate  (cytosol)
   Genes: BE96_RS00280
   MetaNetX MNXR2422

4. Porphobilinogen Synthase, EC 4.2.1.24
   2 5-Amino-4-oxopentanoate => 2 Water + proton + Porphobilinogen  (cytosol)
   Genes: BE96_RS02075
   Rhea 24067; KEGG R00036; MetaNetX MNXR103095

5. Hydroxymethylbilane Synthase, EC 2.5.1.61, 4.3.1.8
   Water + 4 Porphobilinogen => Hydroxymethylbilane + 4 Ammonium  (cytosol)
   Genes: BE96_RS00795
   Rhea 13188; KEGG R00084; MetaNetX MNXR100658

6. Uroporphyrinogen-Iii Synthase, EC 4.2.1.75
   Hydroxymethylbilane => Water + Uroporphyrinogen III  (cytosol)
   Genes: BE96_RS00790 or (BE96_RS01920 or WP_001275861.1)
   KEGG R03165; MetaNetX MNXR105139

7. Uroporphyrinogen Decarboxylase (Uroporphyrinogen Iii), EC 4.1.1.37
   4 proton + Uroporphyrinogen III => 4 Carbon dioxide + Coproporphyrinogen III  (cytosol)
   Genes: BE96_RS30250 or BE96_RS30255
   KEGG R03197; MetaNetX MNXR105140

8. Coproporphyrinogen Oxidase (O2 Required), EC 1.3.3.3
   Coproporphyrinogen III + 2 proton + O2 => 2 Carbon dioxide + 2 Water + Protoporphyrinogen IX  (cytosol)
   Genes: BE96_RS16420
   Rhea 18260; KEGG R03220; MetaNetX MNXR96880

9. uroporphyrinogen decarboxylase (uroporphyrinogen I), EC 4.1.1.37
   UroporphyrinogenI + 4 proton => 4 Carbon dioxide + Coproporphyrinogen I  (cytosol)
   Genes: BE96_RS30250 or BE96_RS30255
   MetaNetX MNXR5289